Lysine biosynthesis in Parabacteroides sp. CAG:409 (metagenomic species pangenome msp_0143)
Subsystem of Gut microbiome atlas model msp_0143, a genome-scale metabolic model of Parabacteroides sp. CAG:409 (metagenomic species pangenome msp_0143). It holds 15 reactions.
The model file names no subsystems; reactions are grouped by the subsystem or pathway that their identifiers have in BiGG, VMH, KEGG or MetaCyc, so a group may be only a fragment of its pathway.

- 2-Oxoglutarate + L-2-Aminoadipate ⇌ L-Glutamate + 2-Oxoadipate in the cytosol. L-2-Aminoadipate:2-oxoglutarate aminotransferase (EC 2.6.1.39), no gene assigned.
- 2-Oxoglutarate + N-acetyl-LL-2,6-diaminopimelate ⇌ L-Glutamate + L-2-Acetamido-6-oxopimelate in the cytosol. Acetyl-L,L-diaminopimelate aminotransferase (EC 2.6.1.-), no gene assigned.
- 2-Oxoglutarate + N-Succinyl-L-2,6-diaminopimelate ⇌ L-Glutamate + N-Succinyl-L-2-amino-6-oxopimelate in the cytosol. N-Succinyl-L-2,6-diaminoheptanedioate:2-ocoglytarate (EC 2.6.1.17), no gene assigned.
- H2O + Acetyl-CoA + tetrahydrodipicolinate ⇌ CoA + L-2-Acetamido-6-oxopimelate in the cytosol. Acetyl-CoA:L-2,3,4,5-tetrahydrodipicolinate N2-acetyltransferase (EC 2.3.1.89), no gene assigned.
- H2O + N-acetyl-LL-2,6-diaminopimelate → Acetate + LL-2,6-Diaminopimelate in the cytosol. N6-Acetyl-LL-2,6-diaminoheptanedioate amidohydrolase (EC 3.5.1.47), no gene assigned.
- H2O + N-Succinyl-L-2,6-diaminopimelate ⇌ Succinate + LL-2,6-Diaminopimelate in the cytosol. N-Succinyl-LL-2,6-diaminoheptanedioate amidohydrolase (EC 3.5.1.18), no gene assigned.
- LL-2,6-Diaminopimelate ⇌ meso-2,6-Diaminopimelate in the cytosol. LL-2,6-Diaminoheptanedioate 2-epimerase (EC 5.1.1.7), no gene assigned.
- H+ + meso-2,6-Diaminopimelate → CO2 + L-Lysine in the cytosol. meso-2,6-Diaminoheptanedioate carboxy-lyase (EC 4.1.1.20), no gene assigned.
- NADH + 2-Oxoglutarate + L-Lysine + H+ → H2O + NAD + Saccharopine in the cytosol. N6-(L-1,3-Dicarboxypropyl)-L-lysine:NAD+ oxidoreductase (EC 1.5.1.7), no gene assigned.
- H2O + NADP + meso-2,6-Diaminopimelate ⇌ NADPH + NH3 + H+ + L-2-Amino-6-oxopimelate in the cytosol. meso-2,6-diaminoheptanedioate:NADP+ oxidoreductase (deaminating) (EC 1.4.1.16), no gene assigned.
- ATP + meso-2,6-Diaminopimelate + UDP-N-acetylmuramoyl-L-alanyl-D-glutamate → ADP + Phosphate + H+ + UDP-N-acetylmuramoyl-L-alanyl-D-gamma-glutamyl-meso-2-6-diaminopimelate in the cytosol. UDP-N-acetylmuramoyl-L-alanyl-D-glutamate:meso-2,6- (EC 6.3.2.13), no gene assigned.
- ATP + Ala-Ala + UDP-N-acetylmuramoyl-L-alanyl-D-gamma-glutamyl-meso-2-6-diaminopimelate → ADP + Phosphate + H+ + UDP-N-acetylmuramoyl-L-alanyl-D-glutamyl-6-carboxy-L-lysyl-D-alanyl- D-alanine in the cytosol. UDP-N-acetylmuramoyl-L-alanyl-D-glutamyl-meso-2,6- (EC 6.3.2.10, 6.3.2.15), no gene assigned.
- 2-Oxoglutarate + LL-2,6-Diaminopimelate → H2O + L-Glutamate + H+ + tetrahydrodipicolinate in the cytosol. LL-2,6-diaminoheptanedioate:2-oxoglutarate aminotransferase (EC 2.6.1.83), no gene assigned.
- NAD + tetrahydrodipicolinate ⇌ NADH + H+ + Dihydrodipicolinate in the cytosol. 2,3,4,5-Tetrahydrodipicolinate:NAD+ oxidoreductase (EC 1.3.1.26), no gene assigned.
- NADP + tetrahydrodipicolinate ⇌ NADPH + H+ + Dihydrodipicolinate in the cytosol. 2,3,4,5-Tetrahydrodipicolinate:NADP+ oxidoreductase (EC 1.3.1.26), no gene assigned.